796_or_mb1_mdr_rdr_dp_mb2_lib_bz_fix (JorgeAEP/JorgeEspejel_MasterThesis): Redox Metabolism
Organism: an organism or community that the file does not name
5 reactions and 6 genes.
The model file names no subsystems; reactions are grouped by the subsystem or pathway that their identifiers have in BiGG, VMH, KEGG or MetaCyc, so a group may be only a fragment of its pathway.

- Formaldehyde + H2O + NAD+ → Formate + 2 H+ + NADH in the cytosol. Aldehyde dehydrogenase  formaldehyde  NAD (EC 1.2.1.46), encoded by CPMLCC_01473 or CPMLCC_04248.
- 2 H+ [cytosol] + Menaquinol 8 [cytosol] + 0.5 O2 [cytosol] → H2O [cytosol] + 2 H+ [extracellular space] + Menaquinone 8 [cytosol]. CYTBD2, encoded by CPMLCC_00040.
- Ethanolamine + Reduced FMN + O2 → Acetaldehyde + FMN + Nitrite + 6 H+ in the cytosol. Nitronate Monooxygenase, encoded by CPMLCC_03897 or CPMLCC_03944.
- Carboxymycobactin T (R=8 carbon, final carbon is carboxyl group) [cytosol] + Iron (Fe3+) [extracellular space] → Iron(III) chelated carboxymycobactin T (R=8 carbon, final carbon is carboxyl group) [cytosol]. CMCBTFL, encoded by CPMLCC_01139.
- Iron(III) chelated carboxymycobactin T (R=8 carbon, final carbon is carboxyl group) → Iron (Fe3+) + Carboxymycobactin T (R=8 carbon, final carbon is carboxyl group) in the cytosol. CMCBTFU, encoded by CPMLCC_01139.